Vitamin B6 metabolism in Alistipes shahii
Subsystem of 328814.965 (emmamglass/ProbioticsAndWomensHealth), a genome-scale metabolic model of Alistipes shahii. It holds 7 reactions and 8 genes.
The model file names no subsystems; reactions are grouped by the subsystem or pathway that their identifiers have in BiGG, VMH, KEGG or MetaCyc, so a group may be only a fragment of its pathway.
Identifiers like rhj:HZY79_12550 are KEGG genes, often of other species, which seem to stand in for this genome's matching genes.

reaction | equation | compartment | EC | gene rule | PMID
rxn03951_c: NAD-dependent threonine 4-phosphate dehydrogenase | 4-(Phosphonooxy)-threonine + NAD <=> 2-Amino-3-oxo-4-phosphonooxybutyrate + NADH + H+ | cytosol | 1.1.1.262 | rhj:HZY79_12550 or afd:Alfi_1146 | -
rxn05116_c: rxn05116 | H+ + 2-Amino-3-oxo-4-phosphonooxybutyrate => 3-Amino-2-oxopropyl phosphate + CO2 | cytosol | - | rhj:HZY79_12550 or afd:Alfi_1146 | -
rxn04070_c: pyridoxine 5'-phosphate synthase | 1-deoxy-D-xylulose5-phosphate + 3-Amino-2-oxopropyl phosphate => Pyridoxine phosphate + 2 H2O + Phosphate + H+ | cytosol | 2.6.99.2 | ash:AL1_21860 | -
rxn02939_c: 4-phospho-D-erythronate:NAD+ 2-oxidoreductase | 4-Phosphoerythronate + NAD <=> 2-Oxo-3-hydroxy-4-phosphobutanoate + NADH + H+ | cytosol | 1.1.1.290 | ash:AL1_21410 | -
rxn03445_c: O-Phospho-4-hydroxy-L-threonine:2-oxoglutarate aminotransferase | 4-(Phosphonooxy)-threonine + 2-Oxoglutarate <=> L-Glutamate + 2-Oxo-3-hydroxy-4-phosphobutanoate | cytosol | 2.6.1.52 | ash:AL1_06950 | -
rxn38275_c: PYRIDOXINE-4-DEHYDROGENASE-RXN | Pyridoxol + NADP <=> Pyridoxal + NADPH + H+ | cytosol | 1.1.1.65 | bur:Bcep18194_B2855 | -
rxn03446_c: O-Phospho-4-hydroxy-L-threonine phospho-lyase (adding water) | H2O + 4-(Phosphonooxy)-threonine => 4-Hydroxy-L-threonine + Phosphate | cytosol | 4.2.3.1 | ash:AL1_08350 or cai:Caci_2716 | -

Genes: rhj:HZY79_12550, afd:Alfi_1146, ash:AL1_21410, ash:AL1_21860, bur:Bcep18194_B2855, ash:AL1_08350, cai:Caci_2716, ash:AL1_06950